# Metabolic pathways - Leptolyngbya sp. 15MV (part 2 of 3)
KEGG pathway lepv01100
Organism: Leptolyngbya sp. 15MV (Prokaryotes > Bacteria > Cyanobacteriota > Leptolyngbya)
Projected from a reference pathway through KEGG orthologs, so not all of it need apply to this organism.
Only part of this genome's gene assignments is listed here.

Pyrimidine deoxyribonucleotide biosynthesis, UDP => dTTP (module M00938, partly present):
4) dUMP <=> dTMP. 5,10-Methylenetetrahydrofolate + dUMP + NADPH + H+ <=> Tetrahydrofolate + dTMP + NADP+ (R06613, EC 2.1.1.148). Catalysed by thymidylate synthase (FAD): thyX (J4558_15550), thyX (J4558_19195).
5) dTMP <=> dTDP. ATP + dTMP <=> ADP + dTDP (R02094, EC 2.7.4.9). Catalysed by dTMP kinase: J4558_01895.
6) dTDP <=> dTTP. ATP + dTDP <=> ADP + dTTP (R02093, EC 2.7.4.6). Catalysed by nucleoside-diphosphate kinase: ndk.

Guanine ribonucleotide biosynthesis, IMP => GDP,GTP (module M00050, partly present):
1) IMP <=> Xanthosine 5'-phosphate. Reaction R01130.
2) Xanthosine 5'-phosphate <=> GMP. ATP + Xanthosine 5'-phosphate + Ammonia <=> AMP + Diphosphate + GMP (R01230, EC 6.3.5.2). Catalysed by GMP synthase (glutamine-hydrolysing): guaA (J4558_14865). Alternatively: ATP + Xanthosine 5'-phosphate + L-Glutamine + H2O <=> AMP + Diphosphate + GMP + L-Glutamate (R01231, EC 6.3.5.2). Catalysed by GMP synthase (glutamine-hydrolysing): guaA.
3) GMP <=> GDP. Reaction R00332.
4) GDP <=> GTP. ATP + GDP <=> ADP + GTP (R00330, EC 2.7.4.6). Catalysed by nucleoside-diphosphate kinase: ndk.

Pyrimidine ribonucleotide biosynthesis, UMP => UDP/UTP,CDP/CTP (module M00052, partly present):
1) UMP <=> UDP. ATP + UMP <=> ADP + UDP (R00158, EC 2.7.4.22). Catalysed by uridylate kinase: pyrH (J4558_05145), pyrH (J4558_17115), pyrH (J4558_18615).
2) UDP <=> UTP. ATP + UDP <=> ADP + UTP (R00156, EC 2.7.4.6). Catalysed by nucleoside-diphosphate kinase: ndk.
3) UTP <=> CTP. Reaction R00571 or R00573.
4) CTP <=> CDP. ATP + CDP <=> ADP + CTP (R00570, EC 2.7.4.6). Catalysed by nucleoside-diphosphate kinase: ndk.

C1-unit interconversion, prokaryotes (module M00140, partly present):
1) Tetrahydrofolate <=> 5,10-Methylenetetrahydrofolate. 5,10-Methylenetetrahydrofolate + Glycine + H2O <=> Tetrahydrofolate + L-Serine (R00945, EC 2.1.2.1). Catalysed by glycine hydroxymethyltransferase: J4558_04540.
2) 5,10-Methylenetetrahydrofolate <=> 5,10-Methenyltetrahydrofolate. 5,10-Methylenetetrahydrofolate + NADP+ <=> 5,10-Methenyltetrahydrofolate + NADPH (R01220, EC 1.5.1.5). Catalysed by methylenetetrahydrofolate dehydrogenase (NADP+) / methenyltetrahydrofolate cyclohydrolase: folD (J4558_18415).
3) 5,10-Methenyltetrahydrofolate <=> 10-Formyltetrahydrofolate. 5,10-Methenyltetrahydrofolate + H2O <=> 10-Formyltetrahydrofolate + H+ (R01655, EC 3.5.4.9). Catalysed by methylenetetrahydrofolate dehydrogenase (NADP+) / methenyltetrahydrofolate cyclohydrolase: folD.
4) 10-Formyltetrahydrofolate <=> Tetrahydrofolate. Reaction R00943.

Serine biosynthesis, glycerate-3P => serine (module M00020, partly present):
1) 3-Phospho-D-glycerate <=> 3-Phosphonooxypyruvate. 3-Phospho-D-glycerate + NAD+ <=> 3-Phosphonooxypyruvate + NADH + H+ (R01513, EC 1.1.1.95). Catalysed by D-3-phosphoglycerate dehydrogenase / 2-oxoglutarate reductase: J4558_27010.
2) 3-Phosphonooxypyruvate <=> O-Phospho-L-serine. Reaction R04173.
3) O-Phospho-L-serine <=> L-Serine. O-Phospho-L-serine + H2O <=> L-Serine + Orthophosphate (R00582, EC 3.1.3.3). Catalysed by phosphoserine phosphatase: serB (J4558_03855).

Tyrosine biosynthesis, chorismate => HPP => tyrosine (module M00025, partly present):
1) Chorismate <=> Prephenate. Reaction R01715.
2) Prephenate <=> 3-(4-Hydroxyphenyl)pyruvate. Prephenate + NAD+ <=> 3-(4-Hydroxyphenyl)pyruvate + CO2 + NADH + H+ (R01728, EC 1.3.1.12). Catalysed by cyclohexadieny/prephenate dehydrogenase: J4558_16295.
3) 3-(4-Hydroxyphenyl)pyruvate <=> L-Tyrosine. L-Tyrosine + 2-Oxoglutarate <=> 3-(4-Hydroxyphenyl)pyruvate + L-Glutamate (R00734, EC 2.6.1.57, 2.6.1.9). Catalysed by histidinol-phosphate aminotransferase: hisC; aromatic-amino-acid transaminase: J4558_17540.

C10-C20 isoprenoid biosynthesis, bacteria (module M00364, partly present):
1) Dimethylallyl diphosphate + Isopentenyl diphosphate <=> Geranyl diphosphate. Dimethylallyl diphosphate + Isopentenyl diphosphate <=> Diphosphate + Geranyl diphosphate (R01658, EC 2.5.1.1). Catalysed by farnesyl diphosphate synthase: J4558_11340.
2) Geranyl diphosphate + Isopentenyl diphosphate <=> trans,trans-Farnesyl diphosphate. Geranyl diphosphate + Isopentenyl diphosphate <=> Diphosphate + trans,trans-Farnesyl diphosphate (R02003, EC 2.5.1.10). Catalysed by farnesyl diphosphate synthase: J4558_11340.
3) trans,trans-Farnesyl diphosphate + Isopentenyl diphosphate <=> Geranylgeranyl diphosphate. Reaction R02061.

Tyrosine biosynthesis, chorismate => arogenate => tyrosine (module M00040, partly present):
1) Chorismate <=> Prephenate. Reaction R01715.
2) Prephenate <=> L-Arogenate. Oxaloacetate + L-Arogenate <=> L-Aspartate + Prephenate (R01731, EC 2.6.1.57). Catalysed by aromatic-amino-acid transaminase: J4558_17540.
3) L-Arogenate <=> L-Tyrosine. L-Arogenate + NAD+ <=> L-Tyrosine + CO2 + NADH + H+ (R00732, EC 1.3.1.43). Catalysed by cyclohexadieny/prephenate dehydrogenase: J4558_16295.

Polyamine biosynthesis, arginine => agmatine => putrescine => spermidine (module M00133, partly present):
1) L-Arginine <=> Agmatine. Reaction R00566.
2) Agmatine <=> Putrescine. Reaction R01157.
3) New starting compound: S-Adenosyl-L-methionine <=> S-Adenosylmethioninamine. S-Adenosyl-L-methionine + H+ <=> S-Adenosylmethioninamine + CO2 (R00178, EC 4.1.1.50). Catalysed by S-adenosylmethionine decarboxylase: speD (J4558_25160).
4) S-Adenosylmethioninamine + Putrescine <=> Spermidine. S-Adenosylmethioninamine + Putrescine <=> 5'-Methylthioadenosine + Spermidine (R01920, EC 2.5.1.16). Catalysed by spermidine synthase: speE (J4558_25155).

Propanoyl-CoA metabolism, propanoyl-CoA => succinyl-CoA (module M00741, partly present):
1) Propanoyl-CoA <=> (S)-Methylmalonyl-CoA. Reaction R01859.
2) (S)-Methylmalonyl-CoA <=> (R)-Methylmalonyl-CoA. (R)-Methylmalonyl-CoA <=> (S)-Methylmalonyl-CoA (R02765, EC 5.1.99.1). Catalysed by methylmalonyl-CoA/ethylmalonyl-CoA epimerase: J4558_18925.
3) (R)-Methylmalonyl-CoA <=> Succinyl-CoA (R00833, EC 5.4.99.2). Catalysed by methylmalonyl-CoA mutase: scpA (J4558_09280), scpA (J4558_09730).

Arginine biosynthesis, ornithine => arginine (module M00844, partly present):
1) Carbamoyl phosphate + L-Ornithine <=> L-Citrulline. Carbamoyl phosphate + L-Ornithine <=> Orthophosphate + L-Citrulline (R01398, EC 2.1.3.3). Catalysed by ornithine carbamoyltransferase: argF (J4558_07600), argF (J4558_20445).
2) L-Citrulline + L-Aspartate <=> N-(L-Arginino)succinate. Reaction R01954.
3) N-(L-Arginino)succinate <=> L-Arginine + Fumarate. N-(L-Arginino)succinate <=> Fumarate + L-Arginine (R01086, EC 4.3.2.1). Catalysed by argininosuccinate lyase: argH (J4558_14295), argH (J4558_24810).

CDP-Abe biosynthesis, Glc-1P => CDP-Abe (module M01030, partly present):
1) D-Glucose 1-phosphate <=> CDP-glucose. CTP + D-Glucose 1-phosphate <=> Diphosphate + CDP-glucose (R00956, EC 2.7.7.33). Catalysed by glucose-1-phosphate cytidylyltransferase: rfbF (J4558_07870).
2) CDP-glucose <=> CDP-4-dehydro-6-deoxy-D-glucose. CDP-glucose <=> CDP-4-dehydro-6-deoxy-D-glucose + H2O (R02426, EC 4.2.1.45). Catalysed by CDP-glucose 4,6-dehydratase: rfbG (J4558_07875).
3) CDP-4-dehydro-6-deoxy-D-glucose <=> CDP-4-dehydro-3,6-dideoxy-D-glucose. Reaction R03391 or R03392.
4) CDP-4-dehydro-3,6-dideoxy-D-glucose <=> CDP-abequose. Reaction R08711.

dTDP-6-deoxy-L-Tal biosynthesis, Glc-1P => dTDP-6-deoxy-L-Tal (module M01022, partly present):
1) D-Glucose 1-phosphate <=> dTDP-glucose. Reaction R02328.
2) dTDP-glucose <=> dTDP-4-oxo-6-deoxy-D-glucose. dTDP-glucose <=> dTDP-4-oxo-6-deoxy-D-glucose + H2O (R06513, EC 4.2.1.46). Catalysed by dTDP-glucose 4,6-dehydratase: rfbB (J4558_13020).
3) dTDP-4-oxo-6-deoxy-D-glucose <=> dTDP-4-dehydro-beta-L-rhamnose (R06514, EC 5.1.3.13). Catalysed by dTDP-4-dehydrorhamnose 3,5-epimerase: rfbC (J4558_15810).
4) dTDP-4-dehydro-beta-L-rhamnose <=> dTDP-6-deoxy-beta-L-talose. Reaction R10190 or R02776.

Further reactions:
Palmitoyl-CoA <=> trans-Hexadec-2-enoyl-CoA. Palmitoyl-CoA + FAD <=> trans-Hexadec-2-enoyl-CoA + FADH2 (R01279, EC 1.3.8.7). Catalysed by acyl-CoA dehydrogenase: J4558_02530, J4558_05035.
trans-Hexadec-2-enoyl-CoA <=> (S)-3-Hydroxyhexadecanoyl-CoA. (S)-3-Hydroxyhexadecanoyl-CoA <=> trans-Hexadec-2-enoyl-CoA + H2O (R04738, EC 4.2.1.17). Catalysed by enoyl-CoA hydratase: J4558_25250.
Tetradecanoyl-CoA <=> trans-Tetradec-2-enoyl-CoA. Tetradecanoyl-CoA + FAD <=> trans-Tetradec-2-enoyl-CoA + FADH2 (R03990, EC 1.3.8.7). Catalysed by acyl-CoA dehydrogenase: J4558_02530, J4558_05035.
trans-Tetradec-2-enoyl-CoA <=> (S)-3-Hydroxytetradecanoyl-CoA. (S)-3-Hydroxytetradecanoyl-CoA <=> trans-Tetradec-2-enoyl-CoA + H2O (R04740, EC 4.2.1.17). Catalysed by enoyl-CoA hydratase: J4558_25250.
Lauroyl-CoA <=> 2-trans-Dodecenoyl-CoA. Lauroyl-CoA + FAD <=> 2-trans-Dodecenoyl-CoA + FADH2 (R03857, EC 1.3.8.7). Catalysed by acyl-CoA dehydrogenase: J4558_02530, J4558_05035.
2-trans-Dodecenoyl-CoA <=> (S)-3-Hydroxydodecanoyl-CoA. (S)-3-Hydroxydodecanoyl-CoA <=> 2-trans-Dodecenoyl-CoA + H2O (R04170, EC 4.2.1.17). Catalysed by enoyl-CoA hydratase: J4558_25250.
Decanoyl-CoA <=> trans-Dec-2-enoyl-CoA. Decanoyl-CoA + FAD <=> trans-Dec-2-enoyl-CoA + FADH2 (R04754, EC 1.3.8.7). Catalysed by acyl-CoA dehydrogenase: J4558_02530, J4558_05035.
trans-Dec-2-enoyl-CoA <=> (S)-Hydroxydecanoyl-CoA. (S)-Hydroxydecanoyl-CoA <=> trans-Dec-2-enoyl-CoA + H2O (R04744, EC 4.2.1.17). Catalysed by enoyl-CoA hydratase: J4558_25250.
Octanoyl-CoA <=> trans-Oct-2-enoyl-CoA. Octanoyl-CoA + FAD <=> trans-Oct-2-enoyl-CoA + FADH2 (R03777, EC 1.3.8.7). Catalysed by acyl-CoA dehydrogenase: J4558_02530, J4558_05035.
trans-Oct-2-enoyl-CoA <=> (S)-3-Hydroxyoctanoyl-CoA. (S)-3-Hydroxyoctanoyl-CoA <=> trans-Oct-2-enoyl-CoA + H2O (R04746, EC 4.2.1.17). Catalysed by enoyl-CoA hydratase: J4558_25250.
Hexanoyl-CoA <=> trans-Hex-2-enoyl-CoA. Hexanoyl-CoA + FAD <=> trans-Hex-2-enoyl-CoA + FADH2 (R04751, EC 1.3.8.7). Catalysed by acyl-CoA dehydrogenase: J4558_02530, J4558_05035.
trans-Hex-2-enoyl-CoA <=> (S)-Hydroxyhexanoyl-CoA. (S)-Hydroxyhexanoyl-CoA <=> trans-Hex-2-enoyl-CoA + H2O (R04749, EC 4.2.1.17). Catalysed by enoyl-CoA hydratase: J4558_25250.
3-Oxohexanoyl-CoA <=> Butanoyl-CoA + Acetyl-CoA. Acetyl-CoA + Butanoyl-CoA <=> CoA + 3-Oxohexanoyl-CoA (R01177, EC 2.3.1.9). Catalysed by acetyl-CoA C-acetyltransferase: J4558_02650, J4558_07800.
Butanoyl-CoA <=> Crotonoyl-CoA. Butanoyl-CoA + FAD <=> FADH2 + Crotonoyl-CoA (R01175, EC 1.3.8.7). Catalysed by acyl-CoA dehydrogenase: J4558_02530, J4558_05035.
Crotonoyl-CoA <=> (S)-3-Hydroxybutanoyl-CoA. (S)-3-Hydroxybutanoyl-CoA <=> Crotonoyl-CoA + H2O (R03026, EC 4.2.1.17). Catalysed by enoyl-CoA hydratase: J4558_25250.
Acetoacetyl-CoA <=> Acetyl-CoA. 2 Acetyl-CoA <=> CoA + Acetoacetyl-CoA (R00238, EC 2.3.1.9). Catalysed by acetyl-CoA C-acetyltransferase: J4558_02650, J4558_07800.
(25R)-3alpha,7alpha,12alpha-Trihydroxy-5beta-cholestan-26-oyl-CoA <=> (25S)-3alpha,7alpha,12alpha-Trihydroxy-5beta-cholestan-26-oyl-CoA (R08734, EC 5.1.99.4). Catalysed by alpha-methylacyl-CoA racemase: J4558_14240.
(25R)-3alpha,7alpha-Dihydroxy-5beta-cholestanoyl-CoA <=> (25S)-3alpha,7alpha-Dihydroxy-5beta-cholestanoyl-CoA (R08739, EC 5.1.99.4). Catalysed by alpha-methylacyl-CoA racemase: J4558_14240.
Acetyl-CoA <=> Malonyl-CoA. ATP + Acetyl-CoA + HCO3- <=> ADP + Orthophosphate + Malonyl-CoA (R00742, EC 6.4.1.2). Catalysed by acetyl-CoA carboxylase biotin carboxyl carrier protein: accB (J4558_12535).
3-Hydroxypropionyl-CoA <=> Propenoyl-CoA. 3-Hydroxypropionyl-CoA <=> Propenoyl-CoA + H2O (R03045, EC 4.2.1.17). Catalysed by enoyl-CoA hydratase: J4558_25250.
4-Hydroxy-2-oxopentanoate <=> Pyruvate + Acetaldehyde. Acetaldehyde + Pyruvate <=> 4-Hydroxy-2-oxopentanoate (R00750, EC 4.1.3.39). Catalysed by 4-hydroxy 2-oxovalerate aldolase: dmpG (J4558_00870).
Acetaldehyde <=> Acetyl-CoA. Acetaldehyde + CoA + NAD+ <=> Acetyl-CoA + NADH + H+ (R00228, EC 1.2.1.10). Catalysed by acetaldehyde dehydrogenase: J4558_00865.
Acetoacetyl-CoA <=> (R)-3-Hydroxybutanoyl-CoA. (R)-3-Hydroxybutanoyl-CoA + NADP+ <=> Acetoacetyl-CoA + NADPH + H+ (R01977, EC 1.1.1.36). Catalysed by acetoacetyl-CoA reductase: phbB (J4558_07245).
(2S)-Ethylmalonyl-CoA <=> (2R)-Ethylmalonyl-CoA (R09979, EC 5.1.99.1). Catalysed by methylmalonyl-CoA/ethylmalonyl-CoA epimerase: J4558_18925.
2-Oxoglutarate <=> L-Glutamate. L-Glutamate + NADP+ + H2O <=> 2-Oxoglutarate + Ammonia + NADPH + H+ (R00248, EC 1.4.1.13). Catalysed by glutamate synthase (NADPH) large chain: gltB (J4558_02775), gltB (J4558_04500).
D-Erythrose 4-phosphate + D-Fructose 6-phosphate <=> Sedoheptulose 7-phosphate + D-Glyceraldehyde 3-phosphate. Sedoheptulose 7-phosphate + D-Glyceraldehyde 3-phosphate <=> D-Erythrose 4-phosphate + D-Fructose 6-phosphate (R08575, EC 2.2.1.2). Catalysed by transaldolase: fsa (J4558_19550).
Sedoheptulose 1,7-bisphosphate <=> Sedoheptulose 7-phosphate. Sedoheptulose 1,7-bisphosphate + H2O <=> Sedoheptulose 7-phosphate + Orthophosphate (R01845, EC 3.1.3.11, 3.1.3.37). Catalysed by fructose-1,6-bisphosphatase II / sedoheptulose-1,7-bisphosphatase: glpX.
D-Ribose 5-phosphate <=> D-Ribulose 5-phosphate (R01056, EC 5.3.1.6). Catalysed by ribose 5-phosphate isomerase B: rpiB (J4558_04545), rpiB (J4558_11225), rpiB (J4558_12190).
7,8-Dihydroneopterin 3'-triphosphate <=> 7,8-Dihydroneopterin. 7,8-Dihydroneopterin 3'-triphosphate + 3 H2O <=> 7,8-Dihydroneopterin + 3 Orthophosphate (R04620, EC 3.1.3.1). Catalysed by alkaline phosphatase D: J4558_02145, J4558_02295.
L-Methionine <=> S-Adenosyl-L-methionine. Orthophosphate + Diphosphate + S-Adenosyl-L-methionine <=> ATP + L-Methionine + H2O (R00177, EC 2.5.1.6). Catalysed by S-adenosylmethionine synthetase: metK (J4558_10230), metK (J4558_25320).
5'-Methylthioadenosine <=> S-Methyl-5-thio-D-ribose 1-phosphate. 5'-Methylthioadenosine + Orthophosphate <=> Adenine + S-Methyl-5-thio-D-ribose 1-phosphate (R01402, EC 2.4.2.28). Catalysed by 5'-methylthioadenosine phosphorylase: mtnP (J4558_17680).
4-Methylthio-2-oxobutanoic acid <=> L-Methionine. 4-Methylthio-2-oxobutanoic acid + L-Glutamate <=> L-Methionine + 2-Oxoglutarate (R07396, EC 2.6.1.57). Catalysed by aromatic-amino-acid transaminase: J4558_17540.
Uroporphyrinogen III <=> Precorrin 2. 2 S-Adenosyl-L-methionine + Uroporphyrinogen III <=> 2 S-Adenosyl-L-homocysteine + Precorrin 2 (R03194, EC 2.1.1.107). Catalysed by uroporphyrin-III C-methyltransferase: cobA (J4558_18385).
15-cis-Phytoene <=> all-trans-Phytofluene. 15-cis-Phytoene + Acceptor <=> all-trans-Phytofluene + Reduced acceptor (R09692, EC 1.3.99.28, 1.3.99.29, 1.3.99.31). Catalysed by phytoene desaturase: crtI (J4558_04920), crtI (J4558_19500).
all-trans-Phytofluene <=> all-trans-zeta-Carotene. all-trans-Phytofluene + Acceptor <=> all-trans-zeta-Carotene + Reduced acceptor (R04787, EC 1.3.99.28, 1.3.99.29, 1.3.99.31). Catalysed by phytoene desaturase: crtI.
all-trans-zeta-Carotene <=> all-trans-Neurosporene. all-trans-zeta-Carotene + Reduced acceptor + Oxygen <=> all-trans-Neurosporene + 2 H2O + Acceptor (R04798, EC 1.3.99.26, 1.3.99.28, 1.3.99.31). Catalysed by phytoene desaturase: crtI.
all-trans-Neurosporene <=> Lycopene. all-trans-Neurosporene + Reduced acceptor + Oxygen <=> Lycopene + Acceptor + 2 H2O (R04800, EC 1.3.99.26, 1.3.99.31). Catalysed by phytoene desaturase: crtI.
D-Fructose 6-phosphate <=> D-Fructose 1,6-bisphosphate. ATP + D-Fructose 6-phosphate <=> ADP + D-Fructose 1,6-bisphosphate (R00756, EC 2.7.1.11). Catalysed by ATP-dependent phosphofructokinase / diphosphate-dependent phosphofructokinase: coxB (J4558_26555).
Glutarate <=> Glutaryl-CoA. Glutarate + Succinyl-CoA <=> Glutaryl-CoA + Succinate (R13035, EC 2.8.3.-). Catalysed by glutaryl-CoA transferase: J4558_23820.
Glutaryl-CoA <=> Crotonoyl-CoA. Glutaryl-CoA + Electron-transferring flavoprotein <=> Crotonoyl-CoA + Reduced electron-transferring flavoprotein + CO2 (R02488, EC 1.3.8.6). Catalysed by glutaryl-CoA dehydrogenase: J4558_15660.
Hydrogenobyrinate a,c diamide <=> Cob(II)yrinate a,c diamide. Hydrogenobyrinate a,c diamide + Cobalt ion + ATP + H2O <=> Cob(II)yrinate a,c diamide + Orthophosphate + ADP + H+ (R05227, EC 6.6.1.2). Catalysed by cobaltochelatase CobS: cobS (J4558_15785), cobS (J4558_17500).
L-Serine <=> Hydroxypyruvate. L-Serine + Glyoxylate <=> Hydroxypyruvate + Glycine (R00588, EC 2.6.1.45). Catalysed by alanine-glyoxylate transaminase / serine-glyoxylate transaminase / serine-pyruvate transaminase: J4558_12935.
D-Glycerate <=> 2-Phospho-D-glycerate. D-Glycerate + ATP <=> 2-Phospho-D-glycerate + ADP (R08572, EC 2.7.1.165). Catalysed by glycerate 2-kinase: J4558_23520.
UDP-N-acetyl-alpha-D-glucosamine <=> UDP-3-O-(3-hydroxytetradecanoyl)-N-acetylglucosamine. (3R)-3-Hydroxytetradecanoyl-[acyl-carrier protein] + UDP-N-acetyl-alpha-D-glucosamine <=> Acyl-carrier protein + UDP-3-O-(3-hydroxytetradecanoyl)-N-acetylglucosamine (R04567, EC 2.3.1.129). Catalysed by UDP-N-acetylglucosamine acyltransferase: lpxA (J4558_16190).
5-Aminolevulinate <=> Porphobilinogen. 2 5-Aminolevulinate <=> Porphobilinogen + 2 H2O (R00036, EC 4.2.1.24). Catalysed by porphobilinogen synthase: hemB (J4558_10500).
2-Phosphoglycolate <=> Glycolate. 2-Phosphoglycolate + H2O <=> Glycolate + Orthophosphate (R01334, EC 3.1.3.18). Catalysed by phosphoglycolate phosphatase: J4558_03165.
Glyoxylate + L-Glutamate <=> 2-Oxoglutarate + Glycine. Glycine + 2-Oxoglutarate <=> Glyoxylate + L-Glutamate (R00372, EC 2.6.1.44). Catalysed by alanine-glyoxylate transaminase / serine-glyoxylate transaminase / serine-pyruvate transaminase: J4558_12935.
Glyoxylate <=> Glycine. L-Alanine + Glyoxylate <=> Pyruvate + Glycine (R00369, EC 2.6.1.44). Catalysed by alanine-glyoxylate transaminase / serine-glyoxylate transaminase / serine-pyruvate transaminase: J4558_12935.
Glycine <=> Ammonia. Glycine + Tetrahydrofolate + NAD+ <=> 5,10-Methylenetetrahydrofolate + Ammonia + CO2 + NADH + H+ (R01221, EC 1.4.1.27). Catalysed by glycine cleavage system P protein (glycine dehydrogenase) subunit 1: gcvPA (J4558_12420); dihydrolipoyl dehydrogenase: lpdA; glycine cleavage system H protein: gcvH (J4558_12425), gcvH (J4558_20760).
3-Ketoglutaryl-[acp] methyl ester <=> 3-Hydroxyglutaryl-[acp] methyl ester. 3-Ketoglutaryl-[acp] methyl ester + NADPH + H+ <=> 3-Hydroxyglutaryl-[acp] methyl ester + NADP+ (R10116, EC 1.1.1.100). Catalysed by 3-oxoacyl-[acyl-carrier protein] reductase: J4558_11470.
Enoylglutaryl-[acp] methyl ester <=> Glutaryl-[acp] methyl ester. Enoylglutaryl-[acp] methyl ester + NADPH + H+ <=> Glutaryl-[acp] methyl ester + NADP+ (R10118, EC 1.3.1.10). Catalysed by enoyl-[acyl-carrier protein] reductase I: fabI.
3-Ketopimeloyl-[acp] methyl ester <=> 3-Hydroxypimeloyl-[acp] methyl ester. 3-Ketopimeloyl-[acp] methyl ester + NADPH + H+ <=> 3-Hydroxypimeloyl-[acp] methyl ester + NADP+ (R10120, EC 1.1.1.100). Catalysed by 3-oxoacyl-[acyl-carrier protein] reductase: J4558_11470.
Enoylpimeloyl-[acp] methyl ester <=> Pimeloyl-[acyl-carrier protein] methyl ester. Enoylpimeloyl-[acp] methyl ester + NADPH + H+ <=> Pimeloyl-[acyl-carrier protein] methyl ester + NADP+ (R10122, EC 1.3.1.10). Catalysed by enoyl-[acyl-carrier protein] reductase I: fabI.
GTP <=> 2,5-Diamino-6-(5-phospho-D-ribosylamino)pyrimidin-4(3H)-one. GTP + 4 H2O <=> Formate + 2,5-Diamino-6-(5-phospho-D-ribosylamino)pyrimidin-4(3H)-one + 2 Orthophosphate (R00425, EC 3.5.4.25). Catalysed by GTP cyclohydrolase II: ribA (J4558_03560).
1-Deoxy-D-xylulose 5-phosphate + Iminoglycine + Thiocarboxy-[sulfur-carrier protein] <=> 2-[(2R,5Z)-2-Carboxy-4-methylthiazol-5(2H)-ylidene]ethyl phosphate. 1-Deoxy-D-xylulose 5-phosphate + Iminoglycine + Thiocarboxy-[sulfur-carrier protein] <=> 2-[(2R,5Z)-2-Carboxy-4-methylthiazol-5(2H)-ylidene]ethyl phosphate + Sulfur-carrier protein + 2 H2O (R10247, EC 2.8.1.10). Catalysed by thiazole synthase: J4558_09020.
Aminoimidazole ribotide <=> 4-Amino-2-methyl-5-(phosphooxymethyl)pyrimidine. Aminoimidazole ribotide + S-Adenosyl-L-methionine <=> 4-Amino-2-methyl-5-(phosphooxymethyl)pyrimidine + 5'-Deoxyadenosine + L-Methionine + Formate + CO (R03472, EC 4.1.99.17). Catalysed by phosphomethylpyrimidine synthase: thiC (J4558_03585).
Demethylmenaquinol <=> Menaquinol. Demethylmenaquinol + S-Adenosyl-L-methionine <=> Menaquinol + S-Adenosyl-L-homocysteine (R09736, EC 2.1.1.163). Catalysed by demethylmenaquinone methyltransferase / 2-methoxy-6-polyprenyl-1,4-benzoquinol methylase: ubiE (J4558_07025).
4-Hydroxybenzoate + all-trans-Polyprenyl diphosphate <=> 4-Hydroxy-3-polyprenylbenzoate. all-trans-Polyprenyl diphosphate + 4-Hydroxybenzoate <=> 4-Hydroxy-3-polyprenylbenzoate + Diphosphate (R05000, EC 2.5.1.39). Catalysed by 4-hydroxybenzoate polyprenyltransferase: ubiA (J4558_02995), ubiA (J4558_17055).
2-Polyprenyl-6-hydroxyphenol <=> 2-Polyprenyl-6-methoxyphenol. 2-Polyprenyl-6-hydroxyphenol + S-Adenosyl-L-methionine <=> 2-Polyprenyl-6-methoxyphenol + S-Adenosyl-L-homocysteine (R08769, EC 2.1.1.222). Catalysed by 2-polyprenyl-6-hydroxyphenyl methylase / 3-demethylubiquinone-9 3-methyltransferase: ubiG (J4558_05390).
2-Methoxy-6-all-trans-polyprenyl-1,4-benzoquinol <=> 5-Methoxy-2-methyl-3-(all-trans-polyprenyl)benzene-1,4-diol. S-Adenosyl-L-methionine + 2-Methoxy-6-all-trans-polyprenyl-1,4-benzoquinol <=> S-Adenosyl-L-homocysteine + 5-Methoxy-2-methyl-3-(all-trans-polyprenyl)benzene-1,4-diol (R09737, EC 2.1.1.201). Catalysed by demethylmenaquinone methyltransferase / 2-methoxy-6-polyprenyl-1,4-benzoquinol methylase: ubiE.
3-Demethylubiquinol <=> Ubiquinol. S-Adenosyl-L-methionine + 3-Demethylubiquinol <=> S-Adenosyl-L-homocysteine + Ubiquinol (R12657, EC 2.1.1.64). Catalysed by 2-polyprenyl-6-hydroxyphenyl methylase / 3-demethylubiquinone-9 3-methyltransferase: ubiG.
LL-2,6-Diaminoheptanedioate <=> meso-2,6-Diaminoheptanedioate (R02735, EC 5.1.1.7). Catalysed by diaminopimelate epimerase: dapF (J4558_01070).
2,3,4,5-Tetrahydrodipicolinate <=> N-Succinyl-2-L-amino-6-oxoheptanedioate. Succinyl-CoA + 2,3,4,5-Tetrahydrodipicolinate + H2O <=> CoA + N-Succinyl-2-L-amino-6-oxoheptanedioate (R04365, EC 2.3.1.117). Catalysed by 2,3,4,5-tetrahydropyridine-2,6-dicarboxylate N-succinyltransferase: dapD (J4558_16590).
N-Succinyl-2-L-amino-6-oxoheptanedioate <=> N-Succinyl-LL-2,6-diaminoheptanedioate. N-Succinyl-LL-2,6-diaminoheptanedioate + 2-Oxoglutarate <=> N-Succinyl-2-L-amino-6-oxoheptanedioate + L-Glutamate (R04475, EC 2.6.1.17). Catalysed by acetylornithine/N-succinyldiaminopimelate aminotransferase: J4558_07605, J4558_14605.
N-Succinyl-LL-2,6-diaminoheptanedioate <=> LL-2,6-Diaminoheptanedioate. N-Succinyl-LL-2,6-diaminoheptanedioate + H2O <=> Succinate + LL-2,6-Diaminoheptanedioate (R02734, EC 3.5.1.18). Catalysed by succinyl-diaminopimelate desuccinylase: dapE (J4558_06600), dapE (J4558_16595).
L-Cystathionine <=> L-Homocysteine. L-Cystathionine + H2O <=> L-Homocysteine + Ammonia + Pyruvate (R01286, EC 4.4.1.13). Catalysed by cysteine-S-conjugate beta-lyase: metC (J4558_10385), metC (J4558_17455).
Phenylacetic acid <=> Phenylacetyl-CoA. ATP + Phenylacetic acid + CoA <=> AMP + Diphosphate + Phenylacetyl-CoA (R02539, EC 6.2.1.30). Catalysed by phenylacetate-CoA ligase: J4558_14940.
5-Carboxy-2-pentenoyl-CoA <=> (3S)-3-Hydroxyadipyl-CoA. 5-Carboxy-2-pentenoyl-CoA + H2O <=> (3S)-3-Hydroxyadipyl-CoA (R06942, EC 4.2.1.17). Catalysed by enoyl-CoA hydratase: J4558_25250.
(3S)-3-Hydroxyadipyl-CoA <=> 3-Oxoadipyl-CoA. (3S)-3-Hydroxyadipyl-CoA + NAD+ <=> 3-Oxoadipyl-CoA + NADH + H+ (R06941, EC 1.1.1.157). Catalysed by 3-hydroxybutyryl-CoA dehydrogenase: J4558_13130.
L-Tryptophan <=> L-Formylkynurenine. L-Tryptophan + Oxygen <=> L-Formylkynurenine (R00678, EC 1.13.11.11). Catalysed by tryptophan 2,3-dioxygenase: J4558_14695, J4558_16800.
Quinolinate <=> Nicotinate D-ribonucleotide. Nicotinate D-ribonucleotide + Diphosphate + CO2 <=> Quinolinate + 5-Phospho-alpha-D-ribose 1-diphosphate (R03348, EC 2.4.2.19). Catalysed by nicotinate-nucleotide pyrophosphorylase (carboxylating): nadC (J4558_07320).
D-Mannose 6-phosphate <=> D-Mannose 1-phosphate (R01818, EC 5.4.2.8). Catalysed by phosphomannomutase: J4558_12495.
Glycine <=> 5-Aminolevulinate. Succinyl-CoA + Glycine <=> 5-Aminolevulinate + CoA + CO2 (R00830, EC 2.3.1.37). Catalysed by 5-aminolevulinate synthase: hemA (J4558_00400), hemA (J4558_10830).
Indoleglycerol phosphate <=> Indole. Indoleglycerol phosphate <=> Indole + D-Glyceraldehyde 3-phosphate (R02340, EC 4.2.1.20). Catalysed by tryptophan synthase alpha chain: trpA.
3-Dehydroquinate <=> 3-Dehydroshikimate. 3-Dehydroquinate <=> 3-Dehydroshikimate + H2O (R03084, EC 4.2.1.10). Catalysed by 3-dehydroquinate dehydratase II: aroQ (J4558_12540).
5-O-(1-Carboxyvinyl)-3-phosphoshikimate <=> Chorismate. 5-O-(1-Carboxyvinyl)-3-phosphoshikimate <=> Chorismate + Orthophosphate (R01714, EC 4.2.3.5). Catalysed by chorismate synthase: J4558_21875.
Acetyl phosphate <=> Acetyl-CoA. Acetyl-CoA + Orthophosphate <=> CoA + Acetyl phosphate (R00230, EC 2.3.1.8). Catalysed by phosphate acetyltransferase: J4558_22770.
Acetate <=> Acetyl-CoA. ATP + Acetate + CoA <=> AMP + Diphosphate + Acetyl-CoA (R00235, EC 6.2.1.1). Catalysed by acetyl-CoA synthetase: acs (J4558_03475), acs (J4558_18660).
D-Glucose 1-phosphate <=> UDP-glucose. UTP + D-Glucose 1-phosphate <=> Diphosphate + UDP-glucose (R00289, EC 2.7.7.9). Catalysed by UTP--glucose-1-phosphate uridylyltransferase: galU (J4558_05860).
L-Gulonate <=> L-Gulono-1,4-lactone. L-Gulono-1,4-lactone + H2O <=> L-Gulonate (R02933, EC 3.1.1.17). Catalysed by gluconolactonase: J4558_07520.
IMP <=> Inosine. IMP + H2O <=> Inosine + Orthophosphate (R01126, EC 3.1.3.5). Catalysed by 5'/3'-nucleotidase: surE (J4558_06895), surE (J4558_12205).
AMP <=> Adenosine. AMP + H2O <=> Adenosine + Orthophosphate (R00183, EC 3.1.3.5). Catalysed by 5'/3'-nucleotidase: surE.
Hypoxanthine <=> Xanthine. Hypoxanthine + NAD+ + H2O <=> Xanthine + NADH + H+ (R01768, EC 1.17.1.4). Catalysed by xanthine dehydrogenase large subunit: J4558_08030.
Xanthine <=> Urate. Xanthine + NAD+ + H2O <=> Urate + NADH + H+ (R02103, EC 1.17.1.4). Catalysed by xanthine dehydrogenase large subunit: J4558_08030.
L-Glutamine <=> Carbamoyl phosphate. 2 ATP + L-Glutamine + HCO3- + H2O <=> 2 ADP + Orthophosphate + L-Glutamate + Carbamoyl phosphate (R00575, EC 6.3.5.5). Catalysed by carbamoyl-phosphate synthase large subunit: carB (J4558_07630), carB (J4558_11025).
N-Carbamoyl-L-aspartate <=> (S)-Dihydroorotate. (S)-Dihydroorotate + H2O <=> N-Carbamoyl-L-aspartate (R01993, EC 3.5.2.3). Catalysed by dihydroorotase: J4558_23640, J4558_25065.
Orotidine 5'-phosphate <=> UMP. Orotidine 5'-phosphate <=> UMP + CO2 (R00965, EC 4.1.1.23). Catalysed by orotidine-5'-phosphate decarboxylase: pyrF (J4558_13900), pyrF (J4558_23235).
4-Imidazolone-5-propanoate <=> N-Formimino-L-glutamate. 4-Imidazolone-5-propanoate + H2O <=> N-Formimino-L-glutamate (R02288, EC 3.5.2.7). Catalysed by imidazolonepropionase: hutI (J4558_19235).
Dethiobiotin <=> Biotin. Dethiobiotin + Sulfur donor + 2 S-Adenosyl-L-methionine + 2 e- + 2 H+ <=> Biotin + 2 L-Methionine + 2 5'-Deoxyadenosine (R01078, EC 2.8.1.6). Catalysed by biotin synthase: bioB (J4558_05085).
(S)-Allantoin <=> Allantoate. (S)-Allantoin + H2O <=> Allantoate (R02425, EC 3.5.2.5). Catalysed by allantoinase: puuE (J4558_22860).
L-Serine <=> O-Acetyl-L-serine. L-Serine + Acetyl-CoA <=> O-Acetyl-L-serine + CoA (R00586, EC 2.3.1.30). Catalysed by serine O-acetyltransferase: J4558_03135.
Chorismate <=> 3-[(1-Carboxyvinyl)oxy]benzoate. Chorismate <=> 3-[(1-Carboxyvinyl)oxy]benzoate + H2O (R10666, EC 4.2.1.151). Catalysed by chorismate dehydratase: J4558_26730.
Cyclic dehypoxanthine futalosine <=> 1,4-Dihydroxy-6-naphthoate. Cyclic dehypoxanthine futalosine <=> 1,4-Dihydroxy-6-naphthoate + Glycerone (R08589, EC 4.1.99.29). Catalysed by 5,8-dihydroxy-2-naphthoate synthase: J4558_08260.
D-Glucosamine 6-phosphate <=> alpha-D-Glucosamine 1-phosphate. alpha-D-Glucosamine 1-phosphate <=> D-Glucosamine 6-phosphate (R02060, EC 5.4.2.10). Catalysed by phosphoglucosamine mutase: glmM (J4558_18870).
UDP-N-acetyl-alpha-D-glucosamine <=> UDP-N-acetyl-3-(1-carboxyvinyl)-D-glucosamine. Phosphoenolpyruvate + UDP-N-acetyl-alpha-D-glucosamine <=> UDP-N-acetyl-3-(1-carboxyvinyl)-D-glucosamine + Orthophosphate (R00660, EC 2.5.1.7). Catalysed by UDP-N-acetylglucosamine 1-carboxyvinyltransferase: murA (J4558_12905).
Lycopene <=> 1-Hydroxy-1,2-dihydrolycopene. Lycopene + H2O <=> 1-Hydroxy-1,2-dihydrolycopene (R07519, EC 4.2.1.131). Catalysed by carotenoid 1,2-hydratase: J4558_14785.
Anhydrorhodovibrin <=> Rhodovibrin. Anhydrorhodovibrin + H2O <=> Rhodovibrin (R07522, EC 4.2.1.131). Catalysed by carotenoid 1,2-hydratase: J4558_14785.
(2R)-3-Sulfolactate <=> 3-Sulfopyruvate. (2R)-3-Sulfolactate + NAD+ <=> 3-Sulfopyruvate + NADH + H+ (R07136, EC 1.1.1.37). Catalysed by malate dehydrogenase: J4558_09355.
D-Glucuronate <=> D-Fructuronate (R01482, EC 5.3.1.12). Catalysed by glucuronate isomerase: uxaC (J4558_01805).
4-Fumarylacetoacetate <=> Acetoacetate + Fumarate. Acetoacetate + Fumarate <=> 4-Fumarylacetoacetate + H2O (R01364, EC 3.7.1.2). Catalysed by fumarylacetoacetase: fahA (J4558_10640).
Iminoaspartate <=> Quinolinate. Quinolinate + 2 H2O + Orthophosphate <=> Iminoaspartate + Glycerone phosphate (R04292, EC 2.5.1.72). Catalysed by quinolinate synthase: nadA (J4558_09985), nadA (J4558_25080).
(R)-Pantoate + beta-Alanine <=> Pantothenate. ATP + (R)-Pantoate + beta-Alanine <=> AMP + Diphosphate + Pantothenate (R02473, EC 6.3.2.1). Catalysed by pantoate--beta-alanine ligase: panC (J4558_06700).
O-Phospho-L-homoserine <=> L-Threonine. O-Phospho-L-homoserine + H2O <=> L-Threonine + Orthophosphate (R01466, EC 4.2.3.1). Catalysed by threonine synthase: thrC (J4558_14315), thrC (J4558_15060).
Dephospho-CoA <=> CoA. ATP + Dephospho-CoA <=> ADP + CoA (R00130, EC 2.7.1.24). Catalysed by dephospho-CoA kinase: coaE (J4558_21770).
D-Galacturonate <=> D-Tagaturonate (R01983, EC 5.3.1.12). Catalysed by glucuronate isomerase: uxaC.
L-Arginine <=> N2-Succinyl-L-arginine. Succinyl-CoA + L-Arginine <=> CoA + N2-Succinyl-L-arginine (R00832, EC 2.3.1.109). Catalysed by arginine N-succinyltransferase: J4558_07720.
(8S)-3',8-Cyclo-7,8-dihydroguanosine 5'-triphosphate <=> Precursor Z. (8S)-3',8-Cyclo-7,8-dihydroguanosine 5'-triphosphate + H2O <=> Precursor Z + Diphosphate (R11372, EC 4.6.1.17). Catalysed by cyclic pyranopterin monophosphate synthase: moaC (J4558_15000), moaC (J4558_20285).
Molybdopterin <=> Adenylated molybdopterin. ATP + Molybdopterin <=> Diphosphate + Adenylated molybdopterin (R09726, EC 2.7.7.75). Catalysed by molybdopterin adenylyltransferase: moaB (J4558_00420), moaB (J4558_14325).
UDP-2,3-diacetamido-2,3-dideoxy-alpha-D-glucuronate <=> UDP-2,3-diacetamido-2,3-dideoxy-alpha-D-mannuronate (R09600, EC 5.1.3.23). Catalysed by UDP-GlcNAc3NAcA epimerase: wecB (J4558_19250).
GDP-mannose <=> GDP-4-dehydro-6-deoxy-D-mannose. GDP-mannose <=> GDP-4-dehydro-6-deoxy-D-mannose + H2O (R00888, EC 4.2.1.47). Catalysed by GDPmannose 4,6-dehydratase: gmd (J4558_19285).
gamma-Carotene <=> 1'-Hydroxy-gamma-carotene. gamma-Carotene + H2O <=> 1'-Hydroxy-gamma-carotene (R07516, EC 4.2.1.131). Catalysed by carotenoid 1,2-hydratase: J4558_14785.
ADP <=> ATP. ATP + NDP <=> ADP + Nucleoside triphosphate (R00331, EC 2.7.4.6). Catalysed by nucleoside-diphosphate kinase: ndk.
6-Phospho-D-gluconate <=> 2-Dehydro-3-deoxy-6-phospho-D-gluconate. 6-Phospho-D-gluconate <=> 2-Dehydro-3-deoxy-6-phospho-D-gluconate + H2O (R02036, EC 4.2.1.12). Catalysed by phosphogluconate dehydratase: edd (J4558_16990).
L-Glutamate <=> L-Glutamyl 5-phosphate. ATP + L-Glutamate <=> ADP + L-Glutamyl 5-phosphate (R00239, EC 2.7.2.11). Catalysed by glutamate 5-kinase: proB (J4558_03185), proB (J4558_10445).
(S)-Malate <=> Pyruvate + CO2. (S)-Malate + NADP+ <=> Pyruvate + CO2 + NADPH + H+ (R00216, EC 1.1.1.40). Catalysed by malate dehydrogenase (oxaloacetate-decarboxylating)(NADP+): J4558_10515.
Sulfate <=> Adenylyl sulfate. ATP + Sulfate <=> Diphosphate + Adenylyl sulfate (R00529, EC 2.7.7.4). Catalysed by bifunctional enzyme CysN/CysC: cysN (J4558_01280); sulfate adenylyltransferase subunit 2: cysD (J4558_01285), cysD (J4558_25895).
Adenylyl sulfate <=> 3'-Phosphoadenylyl sulfate. ATP + Adenylyl sulfate <=> ADP + 3'-Phosphoadenylyl sulfate (R00509, EC 2.7.1.25). Catalysed by bifunctional enzyme CysN/CysC: cysN.
(R)-2-Methylmalate <=> 2-Methylmaleate. (R)-2-Methylmalate <=> 2-Methylmaleate + H2O (R03896, EC 4.2.1.35). Catalysed by 3-isopropylmalate/(R)-2-methylmalate dehydratase large subunit: J4558_03205.
2-Methylmaleate <=> D-erythro-3-Methylmalate. 2-Methylmaleate + H2O <=> D-erythro-3-Methylmalate (R03898, EC 4.2.1.35). Catalysed by 3-isopropylmalate/(R)-2-methylmalate dehydratase large subunit: J4558_03205.
Glycine + Lipoylprotein <=> [Protein]-S8-aminomethyldihydrolipoyllysine + CO2 (R03425, EC 1.4.4.2). Catalysed by glycine cleavage system P protein (glycine dehydrogenase) subunit 1: gcvPA.
Dihydrolipoylprotein <=> Lipoylprotein. Dihydrolipoylprotein + NAD+ <=> Lipoylprotein + NADH + H+ (R03815, EC 1.8.1.4). Catalysed by dihydrolipoyl dehydrogenase: lpdA.
UDP-alpha-D-galactose <=> UDP-glucose. UDP-glucose <=> UDP-alpha-D-galactose (R00291, EC 5.1.3.2). Catalysed by UDP-glucose 4-epimerase: galE (J4558_06375).
GMP <=> Guanosine. GMP + H2O <=> Guanosine + Orthophosphate (R01227, EC 3.1.3.5). Catalysed by 5'/3'-nucleotidase: surE.
3-(Methylthio)propanoyl-CoA <=> 3-(Methylthio)acryloyl-CoA. 3-(Methylthio)propanoyl-CoA + Acceptor <=> 3-(Methylthio)acryloyl-CoA + Reduced acceptor (R11130, EC 1.3.99.41). Catalysed by 3-(methylsulfanyl)propanoyl-CoA dehydrogenase: J4558_02205, J4558_02970.
Phenylpyruvate <=> L-Phenylalanine. L-Phenylalanine + 2-Oxoglutarate <=> Phenylpyruvate + L-Glutamate (R00694, EC 2.6.1.57, 2.6.1.9). Catalysed by histidinol-phosphate aminotransferase: hisC; aromatic-amino-acid transaminase: J4558_17540.
alpha-Isopropylmalate <=> 2-Isopropylmaleate + H2O (R03968, EC 4.2.1.33). Catalysed by 3-isopropylmalate/(R)-2-methylmalate dehydratase large subunit: J4558_03205.
